One subsystem of AGORA2 Streptococcus sanguinis SK1059, a genome-scale metabolic model of Streptococcus sanguinis SK1059, version 2.01: 5 reactions and 6 genes.

1. aconitase (half-reaction A, Citrate hydro-lyase), EC 4.2.1.3
   Citrate <-> cis-Aconitate + Water  (cytosol)
   Genes: (HMPREF9396_RS05650 or WP_002925527.1) and unknown gene

2. aconitase (half-reaction B, Isocitrate hydro-lyase), EC 4.2.1.3
   cis-Aconitate + Water <-> Isocitrate  (cytosol)
   Genes: (HMPREF9396_RS05650 or WP_002925527.1) and unknown gene

3. Isocitrate Dehydrogenase (NADP), EC 1.1.1.42
   Isocitrate + Nicotinamide adenine dinucleotide phosphate -> 2-Oxoglutarate + Carbon dioxide + Nicotinamide adenine dinucleotide phosphate - reduced  (cytosol)
   Genes: 888823.3.1143_7.peg

4. Oxaloacetate synthase, reversible, EC 2.3.3.1, 2.3.3.3, 4.1.3.7
   Citrate + Coenzyme A + proton <-> Acetyl-CoA + Water + Oxaloacetate  (cytosol)
   Genes: 888823.3.1144.peg

5. ITP oxaloacetate carboxy lyase adding ITP phosphoenolpyruvate forming, irreversible
   ITP(3-) + Oxaloacetate -> Carbon dioxide + IDP(3-) + Phosphoenolpyruvate  (cytosol)
   Genes: HMPREF9396_RS03220 or WP_032908164.1

Genes: HMPREF9396_RS05650, WP_002925527.1, 888823.3.1143_7.peg, HMPREF9396_RS03220, WP_032908164.1, 888823.3.1144.peg

Subsystem: Citric acid cycle